Pseudomonas aeruginosa PAO1 SEED model (binfalse/BiVeS-SBML): Macromolecule biosynthesis
Organism: Pseudomonas aeruginosa PAO1
3 reactions and 110 genes.

reaction | equation | compartment | EC | gene rule | PMID
rxn13782: Protein biosynthesis | Protein biosynthesis → | cytosol | - | (peg.4482 and peg.4483 and peg.4484 and peg.3700 and peg.4267 and peg.4268 and peg.1796 and peg.5312 and peg.5313 and peg.4439 and peg.3986 and peg.3656 and peg.580 and peg.4929 and peg.4931 and peg.4932 and peg.669 and peg.3638 and peg.964 and peg.18 and peg.5567 and peg.2970 and peg.2612 and peg.957 and peg.3600 and peg.3601 and peg.4560 and peg.3482 and peg.8 and peg.9 and peg.2739 and peg.2740 and peg.2741 and peg.2742 and peg.2744 and peg.4271 and peg.4272 and peg.4273 and peg.3801 and peg.904 and peg.3134 and peg.3833 and peg.4432 and peg.4433 and peg.4739 and peg.4563 and peg.3741 and peg.3744 and peg.4567 and peg.4568) or (peg.4482 and peg.4483 and peg.4484 and peg.3700 and peg.4267 and peg.4268 and peg.1796 and peg.5312 and peg.5313 and peg.4439 and peg.3986 and peg.3656 and peg.580 and peg.4929 and peg.4931 and peg.4932 and peg.4137 and peg.3638 and peg.964 and peg.18 and peg.5567 and peg.2970 and peg.2612 and peg.957 and peg.3600 and peg.3601 and peg.4560 and peg.3482 and peg.8 and peg.9 and peg.2739 and peg.2740 and peg.2741 and peg.2742 and peg.2744 and peg.4271 and peg.4272 and peg.4273 and peg.3801 and peg.904 and peg.3134 and peg.3833 and peg.4432 and peg.4433 and peg.4739 and peg.4563 and peg.3741 and peg.3744 and peg.4567 and peg.4568) or (peg.4482 and peg.4483 and peg.4484 and peg.3700 and peg.4267 and peg.4268 and peg.1796 and peg.5312 and peg.5313 and peg.4439 and peg.3986 and peg.3656 and peg.580 and peg.4929 and peg.4931 and peg.4932 and peg.669 and peg.3638 and peg.964 and peg.18 and peg.5567 and peg.2970 and peg.2612 and peg.957 and peg.4237 and peg.4239 and peg.4240 and peg.4241 and peg.4242 and peg.4244 and peg.4245 and peg.4246 and peg.4247 and peg.4248 and peg.4249 and peg.4250 and peg.4251 and peg.4252 and peg.4253 and peg.4254 and peg.4255 and peg.4256 and peg.4257 and peg.4258 and peg.4259 and peg.4260 and peg.4261 and peg.4262 and peg.4263 and peg.4264 and peg.4560 and peg.3482 and peg.8 and peg.9 and peg.2739 and peg.2740 and peg.2741 and peg.2742 and peg.2744 and peg.4271 and peg.4272 and peg.4273 and peg.3801 and peg.904 and peg.3134 and peg.3833 and peg.4432 and peg.4433 and peg.4739 and peg.4563 and peg.3741 and peg.3744 and peg.4567 and peg.4568) or (peg.4482 and peg.4483 and peg.4484 and peg.3700 and peg.4267 and peg.4268 and peg.1796 and peg.5312 and peg.5313 and peg.4439 and peg.3986 and peg.3656 and peg.580 and peg.4929 and peg.4931 and peg.4932 and peg.4137 and peg.3638 and peg.964 and peg.18 and peg.5567 and peg.2970 and peg.2612 and peg.957 and peg.4237 and peg.4239 and peg.4240 and peg.4241 and peg.4242 and peg.4244 and peg.4245 and peg.4246 and peg.4247 and peg.4248 and peg.4249 and peg.4250 and peg.4251 and peg.4252 and peg.4253 and peg.4254 and peg.4255 and peg.4256 and peg.4257 and peg.4258 and peg.4259 and peg.4260 and peg.4261 and peg.4262 and peg.4263 and peg.4264 and peg.4560 and peg.3482 and peg.8 and peg.9 and peg.2739 and peg.2740 and peg.2741 and peg.2742 and peg.2744 and peg.4271 and peg.4272 and peg.4273 and peg.3801 and peg.904 and peg.3134 and peg.3833 and peg.4432 and peg.4433 and peg.4739 and peg.4563 and peg.3741 and peg.3744 and peg.4567 and peg.4568) or (peg.4482 and peg.4483 and peg.4484 and peg.3700 and peg.4267 and peg.4268 and peg.1796 and peg.5312 and peg.5313 and peg.4439 and peg.3986 and peg.3656 and peg.580 and peg.4929 and peg.4931 and peg.4932 and peg.669 and peg.3638 and peg.964 and peg.18 and peg.5567 and peg.2970 and peg.2612 and peg.957 and peg.5046 and peg.5048 and peg.4560 and peg.3482 and peg.8 and peg.9 and peg.2739 and peg.2740 and peg.2741 and peg.2742 and peg.2744 and peg.4271 and peg.4272 and peg.4273 and peg.3801 and peg.904 and peg.3134 and peg.3833 and peg.4432 and peg.4433 and peg.4739 and peg.4563 and peg.3741 and peg.3744 and peg.4567 and peg.4568) or (peg.4482 and peg.4483 and peg.4484 and peg.3700 and peg.4267 and peg.4268 and peg.1796 and peg.5312 and peg.5313 and peg.4439 and peg.3986 and peg.3656 and peg.580 and peg.4929 and peg.4931 and peg.4932 and peg.4137 and peg.3638 and peg.964 and peg.18 and peg.5567 and peg.2970 and peg.2612 and peg.957 and peg.5046 and peg.5048 and peg.4560 and peg.3482 and peg.8 and peg.9 and peg.2739 and peg.2740 and peg.2741 and peg.2742 and peg.2744 and peg.4271 and peg.4272 and peg.4273 and peg.3801 and peg.904 and peg.3134 and peg.3833 and peg.4432 and peg.4433 and peg.4739 and peg.4563 and peg.3741 and peg.3744 and peg.4567 and peg.4568) | -
rxn13783: DNA replication | DNA replication → | cytosol | - | (peg.4 and peg.670 and peg.1 and peg.2 and peg.5047 and peg.3988 and peg.3197 and peg.3198 and peg.3011 and peg.5440 and peg.1528 and peg.1530 and peg.4961 and peg.2961 and peg.1533 and peg.3168 and peg.578 and peg.4232 and peg.4964) or (peg.4 and peg.3640 and peg.1 and peg.2 and peg.5047 and peg.3988 and peg.3197 and peg.3198 and peg.3011 and peg.5440 and peg.1528 and peg.1530 and peg.4961 and peg.2961 and peg.1533 and peg.3168 and peg.578 and peg.4232 and peg.4964) | -
rxn13784: RNA transcription | RNA transcription → | cytosol | - | peg.577 and peg.4269 and peg.4270 and peg.2626 and peg.3742 and peg.771 and peg.4743 and peg.585 and peg.5566 and peg.4238 and peg.5124 | -